AGORA2 Klebsiella pneumoniae UHKPC27: Vitamin A metabolism
Organism: Klebsiella pneumoniae UHKPC27
6 reactions and 20 genes.
Reactions are grouped by the subsystem they have in other AGORA2 strains.

reaction | equation | compartment | EC | gene rule | PMID
Retinol Dehydrogenase (All-Trans) | NAD+ + All-trans-Retinol ⇌ H+ + NADH + All-trans-Retinal | cytoplasm | 1.1.1.1, 1.1.1.105 | HK58_RS05270 or WP_004151164.1 or WP_004151427.1 or HK58_RS08165 or HK58_RS16205 or HK58_RS02360 or WP_002904422.1 or HK58_RS0127460 or WP_004151585.1 or HK58_RS21340 or WP_002886990.1 or WP_002901714.1 or HK58_RS23730 or WP_002901258.1 | -
Retinal Dehydrogenase | H2O + NAD+ + All-trans-Retinal → 2 H+ + NADH + all-trans-retinoate | cytoplasm | 1.2.1.36 | HK58_RS25250 or WP_004151587.1 | -
Retinol Isomerase (11-Cis) | All-trans-Retinol ⇌ 11-cis-retinol | cytoplasm | 5.2.1.7 | WP_002922909.1 | -
Long-Chain-Alcohol O-Fatty-Acyltransferase | Palmitoyl-CoA (n-C16:0CoA) + 11-cis-retinol ⇌ 11-Cis-Retinyl-Palmitate + CoA | cytoplasm | 2.3.1.75, 2.3.1.76, 2.3.1.135 | WP_002913196.1 or HK58_RS20285 or WP_002913722.1 | -
Acyl-CoA:retinol O-acyltransferase | Acyl coenzyme A + All-trans-Retinol ⇌ Retinyl Ester + CoA + H+ | cytoplasm | - | HK58_RS20285 or WP_002913722.1 or WP_002913196.1 | -
retinal:NAD+ oxidoreductase | 9-cis-Retinal + H2O + NAD+ ⇌ 9-cis-retinoate + 2 H+ + NADH | cytoplasm | - | WP_004151587.1 or HK58_RS25250 | -